Path2Models BMID000000141683: Glyoxylate and dicarboxylate metabolism
Organism: Flavobacterium indicum (strain DSM 17447 / CIP 109464 / GPTSA100-9)
17 reactions and 20 genes.
The model assigns no subsystems; reactions are grouped by the KEGG pathway of their KEGG reaction, so a group may be only a fragment of its pathway. Arrows are two-way because the pipeline did not curate directions.

reaction | equation | compartment | EC | gene rule | PMID
isocitrate hydro-lyase (cis-aconitate-forming) | H2O + cis-aconitate(3-) ⇌ isocitrate(3-) | intracellular | 4.2.1.3 | KQS_10245 or KQS_10250 | -
isocitrate glyoxylate-lyase (succinate-forming) | isocitrate(3-) ⇌ succinate(2-) + glyoxylate | intracellular | 4.1.3.1 | KQS_09775 | -
acetyl-CoA:glyoxylate C-acetyltransferase (thioester-hydrolysing, carboxymethyl-forming) | H2O + acetyl-CoA(4-) + glyoxylate ⇌ H(+) + CoA + (S)-malate | intracellular | 2.3.3.9, 4.1.3.2 | KQS_09770 | -
(S)-malate:NAD+ oxidoreductase | H(+) + NADH(2-) + oxaloacetate ⇌ NAD(+) + (S)-malate | intracellular | 1.1.1.299, 1.1.1.37, 1.1.1.38 | KQS_07850 | -
glycine synthase | glycine + (6S)-5,6,7,8-tetrahydrofolate + NAD(+) ⇌ NADH(2-) + CO(2) + NH4(+) + (6R)-5,10-methylenetetrahydrofolate | intracellular | 1.4.4.2, 1.8.1.4, 2.1.2.10 | KQS_01785 or KQS_04100 | -
5,10-Methylenetetrahydrofolate:glycine hydroxymethyltransferase | (6R)-5,10-methylenetetrahydrofolate + H2O + glycine ⇌ L-serine + (6S)-5,6,7,8-tetrahydrofolate | intracellular | 2.1.2.1 | KQS_05670 or KQS_04100 | -
L-Serine:glyoxylate aminotransferase | L-serine + glyoxylate ⇌ glycine + 3-hydroxypyruvate | intracellular | 2.6.1.45 | KQS_05670 | -
L-Glutamate:ammonia ligase (ADP-forming) | H(+) + L-glutamine zwitterion + ADP + phosphate ⇌ NH4(+) + ATP + L-glutamate | intracellular | 6.3.1.2 | KQS_06465 or KQS_04455 | -
citrate hydro-lyase (cis-aconitate-forming) | H2O + cis-aconitate(3-) ⇌ citrate | intracellular | 4.2.1.3, 4.2.1.4 | KQS_10245 or KQS_10250 | -
acetyl-CoA:oxaloacetate C-acetyltransferase (thioester-hydrolysing) | H2O + acetyl-CoA(4-) + oxaloacetate ⇌ H(+) + CoA + citrate | intracellular | 2.3.3.1, 2.3.3.3, 4.1.3.7 | KQS_02960 | -
Acetyl-CoA:acetyl-CoA C-acetyltransferase | CoA + acetoacetyl-CoA(4-) ⇌ 2 acetyl-CoA(4-) | intracellular | 2.3.1.16, 2.3.1.9 | KQS_06200 | -
(R)-Methylmalonyl-CoA CoA-carbonylmutase | succinyl-CoA(5-) ⇌ (R)-methylmalonyl-CoA(5-) | intracellular | 5.4.99.2 | KQS_06400 or KQS_09810 or KQS_09815 | -
Methylmalonyl-CoA epimerase | (R)-methylmalonyl-CoA(5-) ⇌ (S)-methylmalonyl-CoA(5-) | intracellular | 5.1.99.1 | KQS_12840 | -
Propanoyl-CoA:carbon-dioxide ligase (ADP-forming) | H(+) + (S)-methylmalonyl-CoA(5-) + ADP + phosphate ⇌ ATP + bicarbonate + propionyl-CoA(4-) | intracellular | 6.4.1.3 | KQS_09720 or KQS_09725 | -
(3R)-3-Hydroxybutanoyl-CoA hydro-lyase | H2O + crotonoyl-CoA(4-) ⇌ (R)-3-hydroxybutanoyl-CoA(4-) | intracellular | 1.1.1.36, 4.2.1.55 | KQS_00745 | -
(2S)-ethylmalonyl-CoA epimerase | (2S)-ethylmalonyl-CoA ⇌ (S)-ethylmalonyl-CoA | intracellular | 5.1.99.1 | KQS_12840 | -
D-Ribulose 1,5-bisphosphate oxygenase | 2 H(+) + 3-phospho-D-glycerate + 2-phosphonatoglycolate(3-) ⇌ D-ribulose 1,5-bisphosphate(4-) + dioxygen | intracellular | 4.1.1.-, 4.1.1.39 | KQS_03965 | -